Vitamin B6 metabolism in Yarrowia lipolytica
Subsystem of Genome-scale model of Yarrowia lipolytica W29 (yhong075-sketch/iyali26_gem), a genome-scale metabolic model of Yarrowia lipolytica. It holds 8 reactions and 6 genes.

1. pyridoxamine 5'-phosphate oxidase (R686), EC 1.4.3.5
   H2O + oxygen + pyridoxamine 5'-phosphate => ammonium + hydrogen peroxide + pyridoxal 5'-phosphate  (cytoplasm)
   Genes: YALI1_D17482g
   Rhea 15817, 15818; KEGG R00277; MetaNetX MNXR103355

2. pyridoxine 5'-phosphate oxidase (R687), EC 1.4.3.5
   oxygen + pyridoxine 5'-phosphate <=> hydrogen peroxide + pyridoxal 5'-phosphate  (cytoplasm)
   Genes: YALI1_D17482g
   Rhea 15149, 15150; KEGG R00278; MetaNetX MNXR102438

3. pyridoxine oxidase (R688), EC 1.4.3.5
   oxygen + pyridoxine => hydrogen peroxide + pyridoxal  (cytoplasm)
   Genes: YALI1_D17482g
   Rhea 15033, 15034; KEGG R01711; MetaNetX MNXR103363

4. pyridoxal oxidase (R685), EC 1.4.3.5
   2 H2O + ammonium + 0.5 oxygen + pyridoxal + H+_p+1 => 2 hydrogen peroxide + pyridoxamine  (cytoplasm)
   Genes: YALI1_D17482g
   MetaNetX MNXR103365

5. Pyridoxine:NADP+ 4-oxidoreductase (R2189), EC 1.1.1.65
   NADP(+)_C21H28N7O17P3 + pyridoxine <=> H+_p+1 + NADPH + pyridoxal  (cytoplasm)
   Genes: YALI1_F03136g
   Rhea 16129, 16130; KEGG R01708; MetaNetX MNXR103366

6. 4-hydroxy-L-threonine synthase (R51), EC 4.2.3.1
   H2O + 4-(phosphonooxy)-L-threonine + 2 H+_p+1 => phosphate + 4-hydroxy-L-threonine  (cytoplasm)
   Genes: YALI1_F30459g
   Rhea 30659, 30660; KEGG R05086; MetaNetX MNXR95024

7. NO NAME (R2188), EC 3.5.1.2, 4.3.3.6
   D-ribulose 5-phosphate + L-glutamine + glyceraldehyde 3-phosphate + 2 H+_p+1 => 3 H2O + phosphate + L-glutamate + pyridoxal 5'-phosphate  (cytoplasm)
   Genes: YALI1_E24461g and YALI1_C33299g
   MetaNetX MNXR146192

8. pyridoxine kinase (R1306), EC 2.7.1.35, 2.7.1.-
   ATP + pyridoxine => ADP + pyridoxine 5'-phosphate  (cytoplasm)
   Genes: COBRAProtein874
   Rhea 25108, 25109; KEGG R01909; MetaNetX MNXR103362

Genes: YALI1_F30459g, YALI1_D17482g, COBRAProtein874, YALI1_E24461g, YALI1_C33299g, YALI1_F03136g